Vitamins and Cofactor Biosynthesis in an organism or community that the file does not name
Subsystem of SRR9220107.asm1 (Gibbons-Lab/2021_microbiome_course_data), a genome-scale metabolic model of an organism or community that the file does not name. It holds 7 reactions and 6 genes.
The model file names no subsystems; reactions are grouped by the subsystem or pathway that their identifiers have in BiGG, VMH, KEGG or MetaCyc, so a group may be only a fragment of its pathway.

1. Adenosylcobinamide-phosphate synthase (ADCPS2), EC 6.3.1.10
   Adenosyl-cobyric acid + D-1-Aminopropan-2-ol O-phosphate + ATP -> Adenosyl cobinamide phosphate + ADP + H+ + Phosphate  (cytosol)
   Genes: k141_13_2 or k141_148_70

2. Hydroxymethylpyrimidine kinase (CTP) (HMPK2)
   4-Amino-5-hydroxymethyl-2-methylpyrimidine + CTP -> 4-Amino-2-methyl-5-phosphomethylpyrimidine + CDP + H+  (cytosol)
   Genes: k141_220_6

3. Hydroxymethylpyrimidine kinase (UTP) (HMPK3)
   4-Amino-5-hydroxymethyl-2-methylpyrimidine + UTP -> 4-Amino-2-methyl-5-phosphomethylpyrimidine + H+ + UDP  (cytosol)
   Genes: k141_220_6

4. Hydroxymethylpyrimidine kinase (GTP) (HMPK4)
   4-Amino-5-hydroxymethyl-2-methylpyrimidine + GTP -> 4-Amino-2-methyl-5-phosphomethylpyrimidine + GDP + H+  (cytosol)
   Genes: k141_220_6

5. 5,10-methylenetetrahydrofolate reductase (FADH2) (MTHFR), EC 1.7.99.5
   FADH2 + H+ + 5,10-Methylenetetrahydrofolate -> 5-Methyltetrahydrofolate + FAD  (cytosol)
   Genes: k141_35_10

6. Phosphopantothenate-cysteine ligase (PPNCL), EC 6.3.2.5
   D-4'-Phosphopantothenate + CTP + L-Cysteine -> N-((R)-4-Phosphopantothenoyl)-L-cysteine + CDP + H+ + Phosphate  (cytosol)
   Genes: k141_259_27

7. Protoporphyrinogen oxidase (anaerobic, menaquinone) (PPPGO2)
   3 Menaquinone 8 + Protoporphyrinogen IX -> 3 Menaquinol 8 + Protoporphyrin  (cytosol)
   Genes: k141_60_95

Genes: k141_13_2, k141_148_70, k141_220_6, k141_35_10, k141_259_27, k141_60_95